Riboflavin metabolism in Streptomyces leeuwenhoekii
Subsystem of 1437453.6 (emmamglass/ProbioticsAndWomensHealth), a genome-scale metabolic model of Streptomyces leeuwenhoekii. It holds 11 reactions and 22 genes.
The model file names no subsystems; reactions are grouped by the subsystem or pathway that their identifiers have in BiGG, VMH, KEGG or MetaCyc, so a group may be only a fragment of its pathway.
The model names genes by KEGG entries, such as sle:sle_57740. These are probably homologs, not this organism's own genes.

1. 5-amino-6-(5-phosphoribitylamino)uracil phosphatase, EC 3.1.3.-, 3.1.3.104
   5-Amino-6--5-phosphoribitylaminouracil + H2O → 4--1-D-Ribitylamino-5-aminouracil + Phosphate  (cytosol)
   Genes: sle:sle_57740 or cart:PA27867_0193 or erm:EYR00_04730 or blut:EW640_12770 or ble:BleG1_2559 or tes:BW730_15985

2. 5-amino-6-(D-ribitylamino)uracil butanedionetransferase, EC 2.5.1.78
   4--1-D-Ribitylamino-5-aminouracil + 3-4-dihydroxy-2-butanone4-phosphate → 2 H2O + Phosphate + H+ + 6-7-Dimethyl-8--1-D-ribityllumazine  (cytosol)
   Genes: scw:TU94_05950

3. 6,7-Dimethyl-8-(1-D-ribityl)lumazine:6,7-dimethyl-8-(1-D-ribityl), EC 2.5.1.9
   2 6-7-Dimethyl-8--1-D-ribityllumazine + H+ → Riboflavin + 4--1-D-Ribitylamino-5-aminouracil  (cytosol)
   Genes: sle:sle_56520

4. ATP:riboflavin 5'-phosphotransferase, EC 2.7.1.26
   ATP + Riboflavin ⇌ ADP + FMN  (cytosol)
   Genes: pra:PALO_10240 or sbr:SY1_23010 or clo:HMPREF0868_0253 or sle:sle_19710

5. Fmn Hydrolase, EC 3.1.3.-, 3.1.3.102, 3.1.3.2
   H2O + FMN → Riboflavin + Phosphate + H+  (cytosol)
   Genes: sle:sle_57740 or pra:PALO_10240 or erm:EYR00_04730

6. ATP:FMN adenylyltransferase, EC 2.7.7.2
   ATP + FMN → PPi + FAD  (cytosol)
   Genes: mig:Metig_0700 or sbr:SY1_23010 or clo:HMPREF0868_0253 or sle:sle_19710

7. 5-Amino-6-(5-Phosphoribitylamino)Uracil:Nadp+ 1'-Oxidoreductase, EC 1.1.1.193
   NADP + 5-Amino-6--5-phosphoribitylaminouracil ⇌ NADPH + H+ + 5-Amino-6--5-phosphoribosylaminouracil  (cytosol)
   Genes: mtua:CSH63_04345 or sco:SCO6058 or kit:CFP65_4758 or ane:AN27039_2974 or sma:SAVERM_1p36

8. 3,4-Dihydroxy-2-butanone 4-phosphate synthase, EC 4.1.99.12
   D-Ribulose5-phosphate → 3-4-dihydroxy-2-butanone4-phosphate + Formate + H+  (cytosol)
   Genes: pdj:D0907_20410 or sle:sle_56540

9. GTP 7,8-8,9-dihydrolase (diphosphate-forming), EC 3.5.4.25
   3 H2O + GTP → PPi + Formate + 3 H+ + 2,5-Diamino-6-(5'-phosphoribosylamino)-4-pyrimidineone  (cytosol)
   Genes: pdj:D0907_20410 or sle:sle_56540 or arn:CGK93_10245

10. 2,5-Diamino-6-hydroxy-4-(5-phosphoribosylamino)-pyrimidine 2-aminohydrolase, EC 3.5.4.26
   2,5-Diamino-6-(5'-phosphoribosylamino)-4-pyrimidineone + H2O + H+ → 5-Amino-6--5-phosphoribosylaminouracil + NH3  (cytosol)
   Genes: mtua:CSH63_04345 or kit:CFP65_4758 or ane:AN27039_2974

11. Hydroquinone:oxygen oxidoreductase, EC 1.14.18.1
   O2 + 2 Quinol → 2 Chinone + 2 H2O  (cytosol)
   Genes: sle:sle_45350